Pathway: Pyrimidine metabolism - Stenotrophomonas sp. P2112
KEGG pathway stez00240
Organism: Stenotrophomonas sp. P2112 (Prokaryotes > Bacteria > other Gammaproteobacteria > Stenotrophomonas)
The steps and any description are KEGG's general ones. This genome's genes are matched to them by orthology.
Only part of this genome's gene assignments is listed here.
Class: Metabolism > Nucleotide metabolism

Pyrimidine deoxyribonucleotide biosynthesis, UDP => dTTP (module M00938, complete in this genome)
1) UDP => dUDP. Reaction R02018.
2) dUDP <=> dUTP. ATP + dUDP <=> ADP + dUTP (R02331, EC 2.7.4.6). Catalysed by nucleoside-diphosphate kinase: ndk (ACEPA4_08515).
3) dUTP => dUMP. dUTP + H2O <=> dUMP + Diphosphate (R02100, EC 3.6.1.23). Catalysed by dUTP diphosphatase: dut (ACEPA4_01605).
4) dUMP => dTMP. Reaction R02101 or R06613.
5) dTMP => dTDP. ATP + dTMP <=> ADP + dTDP (R02094, EC 2.7.4.9). Catalysed by dTMP kinase: tmk (ACEPA4_04710).
6) dTDP <=> dTTP. ATP + dTDP <=> ADP + dTTP (R02093, EC 2.7.4.6). Catalysed by nucleoside-diphosphate kinase: ndk.

Pyrimidine ribonucleotide biosynthesis, UMP => UDP/UTP,CDP/CTP (module M00052, partly present)
1) UMP <=> UDP. ATP + UMP <=> ADP + UDP (R00158, EC 2.7.4.22). Catalysed by uridylate kinase: pyrH (ACEPA4_06605).
2) UDP <=> UTP. ATP + UDP <=> ADP + UTP (R00156, EC 2.7.4.6). Catalysed by nucleoside-diphosphate kinase: ndk.
3) UTP => CTP. Reaction R00571 or R00573.
4) CTP <=> CDP. ATP + CDP <=> ADP + CTP (R00570, EC 2.7.4.6). Catalysed by nucleoside-diphosphate kinase: ndk.

Further reactions
L-Glutamine => Carbamoyl phosphate. 2 ATP + L-Glutamine + HCO3- + H2O <=> 2 ADP + Orthophosphate + L-Glutamate + Carbamoyl phosphate (R00575, EC 6.3.5.5). Catalysed by carbamoyl-phosphate synthase large subunit: carB (ACEPA4_09265); carbamoyl-phosphate synthase small subunit: carA (ACEPA4_09260).
Orotate + 5-Phospho-alpha-D-ribose 1-diphosphate <=> Orotidine 5'-phosphate. Orotidine 5'-phosphate + Diphosphate <=> Orotate + 5-Phospho-alpha-D-ribose 1-diphosphate (R01870, EC 2.4.2.10). Catalysed by orotate phosphoribosyltransferase: pyrE (ACEPA4_01650).
Orotidine 5'-phosphate => UMP. Orotidine 5'-phosphate <=> UMP + CO2 (R00965, EC 4.1.1.23). Catalysed by orotidine-5'-phosphate decarboxylase: pyrF (ACEPA4_00250).
Uracil => UMP. UMP + Diphosphate <=> Uracil + 5-Phospho-alpha-D-ribose 1-diphosphate (R00966, EC 2.4.2.9). Catalysed by uracil phosphoribosyltransferase: upp (ACEPA4_08045).
UMP => Uridine. UMP + H2O <=> Uridine + Orthophosphate (R00963, EC 3.1.3.5). Catalysed by 5'/3'-nucleotidase: surE (ACEPA4_07580).
UMP => Uracil. UMP + H2O <=> Uracil + D-Ribose 5-phosphate (R12955, EC 3.2.2.10). Catalysed by pyrimidine/purine-5'-nucleotide nucleosidase: ppnN (ACEPA4_07180).
dUMP => dUDP. ATP + dUMP <=> ADP + dUDP (R02098, EC 2.7.4.9). Catalysed by dTMP kinase: tmk.
dUMP => Deoxyuridine. dUMP + H2O <=> Deoxyuridine + Orthophosphate (R02102, EC 3.1.3.5). Catalysed by 5'/3'-nucleotidase: surE.
dTMP => Thymidine. dTMP + H2O <=> Thymidine + Orthophosphate (R01569, EC 3.1.3.5). Catalysed by 5'/3'-nucleotidase: surE.
dTMP => Thymine. dTMP + H2O <=> Thymine + 2-Deoxy-D-ribose 1-phosphate (R12956, EC 3.2.2.10). Catalysed by pyrimidine/purine-5'-nucleotide nucleosidase: ppnN.
dTTP => dTMP. dTTP + H2O <=> dTMP + Diphosphate (R11323, EC 3.6.1.9). Catalysed by nucleoside triphosphate diphosphatase: mazG (ACEPA4_15240).
UTP => UMP. UTP + H2O <=> UMP + Diphosphate (R00662, EC 3.6.1.9). Catalysed by nucleoside triphosphate diphosphatase: mazG.
CTP => CMP. CTP + H2O <=> CMP + Diphosphate (R00515, EC 3.6.1.9). Catalysed by nucleoside triphosphate diphosphatase: mazG.
CMP => Cytosine. CMP + H2O <=> Cytosine + D-Ribose 5-phosphate (R00510, EC 3.2.2.10). Catalysed by pyrimidine/purine-5'-nucleotide nucleosidase: ppnN.
CMP => Cytidine. CMP + H2O <=> Cytidine + Orthophosphate (R00511, EC 3.1.3.5). Catalysed by 5'/3'-nucleotidase: surE.
CMP <=> CDP. ATP + CMP <=> ADP + CDP (R00512, EC 2.7.4.25). Catalysed by CMP/dCMP kinase: cmk (ACEPA4_08460).
dCDP <=> dCTP. ATP + dCDP <=> ADP + dCTP (R02326, EC 2.7.4.6). Catalysed by nucleoside-diphosphate kinase: ndk.
dCMP => Deoxycytidine. dCMP + H2O <=> Deoxycytidine + Orthophosphate (R01664, EC 3.1.3.5). Catalysed by 5'/3'-nucleotidase: surE.
dCMP <=> dCDP. ATP + dCMP <=> ADP + dCDP (R01665, EC 2.7.4.25). Catalysed by CMP/dCMP kinase: cmk.
2'-Deoxy-5-hydroxymethylcytidine-5'-diphosphate => 2'-Deoxy-5-hydroxymethylcytidine-5'-triphosphate. 2'-Deoxy-5-hydroxymethylcytidine-5'-diphosphate + ATP <=> 2'-Deoxy-5-hydroxymethylcytidine-5'-triphosphate + ADP (R00139, EC 2.7.4.6). Catalysed by nucleoside-diphosphate kinase: ndk.
dCTP => dUTP. dCTP + H2O <=> dUTP + Ammonia (R02325, EC 3.5.4.13). Catalysed by dCTP deaminase: dcd (ACEPA4_14230).
3'-UMP => Uridine. 3'-UMP + H2O <=> Uridine + Orthophosphate (R01877, EC 3.1.3.6). Catalysed by 5'/3'-nucleotidase: surE.
3'-CMP => Cytidine. 3'-CMP + H2O <=> Cytidine + Orthophosphate (R02370, EC 3.1.3.6). Catalysed by 5'/3'-nucleotidase: surE.

Modules complete in this genome
Pyrimidine deoxyribonucleotide biosynthesis, UDP => dTTP (M00938)
